Pathway: One carbon pool by folate - Pectobacterium parmentieri SCC3193
KEGG pathway pec00670
Organism: Pectobacterium parmentieri SCC3193 (Prokaryotes > Bacteria > Enterobacteria > Pectobacterium)
Genes are placed on KEGG's reference pathway by orthology. The organism may not use every step.
Class: Metabolism > Metabolism of cofactors and vitamins

## C1-unit interconversion, prokaryotes (module M00140, partly present)
1. Tetrahydrofolate <=> 5,10-Methylenetetrahydrofolate. 5,10-Methylenetetrahydrofolate + Glycine + H2O <=> Tetrahydrofolate + L-Serine (R00945, EC 2.1.2.1). Catalysed by glycine hydroxymethyltransferase: W5S_4175, W5S_1141.
2. 5,10-Methylenetetrahydrofolate <=> 5,10-Methenyltetrahydrofolate. 5,10-Methylenetetrahydrofolate + NADP+ <=> 5,10-Methenyltetrahydrofolate + NADPH (R01220, EC 1.5.1.5). Catalysed by methylenetetrahydrofolate dehydrogenase (NADP+) / methenyltetrahydrofolate cyclohydrolase: W5S_1253.
3. 5,10-Methenyltetrahydrofolate <=> 10-Formyltetrahydrofolate. 5,10-Methenyltetrahydrofolate + H2O <=> 10-Formyltetrahydrofolate + H+ (R01655, EC 3.5.4.9). Catalysed by methylenetetrahydrofolate dehydrogenase (NADP+) / methenyltetrahydrofolate cyclohydrolase: W5S_1253.
4. 10-Formyltetrahydrofolate <=> Tetrahydrofolate. Reaction R00943. No gene is listed for this step.

## Further reactions
  5-Methyltetrahydrofolate <=> Tetrahydrofolate. 5-Methyltetrahydrofolate + L-Homocysteine <=> Tetrahydrofolate + L-Methionine (R00946, EC 2.1.1.13). Catalysed by 5-methyltetrahydrofolate--homocysteine methyltransferase: W5S_4107.
  Tetrahydrofolate <=> 5,10-Methylenetetrahydrofolate. [Protein]-S8-aminomethyldihydrolipoyllysine + Tetrahydrofolate <=> Dihydrolipoylprotein + 5,10-Methylenetetrahydrofolate + Ammonia (R04125, EC 2.1.2.10). Catalysed by glycine cleavage system T protein (aminomethyltransferase): W5S_0744.
  5,10-Methylenetetrahydrofolate <=> Dihydrofolate. dUMP + 5,10-Methylenetetrahydrofolate <=> Dihydrofolate + dTMP (R02101, EC 2.1.1.45). Catalysed by thymidylate synthase: W5S_3398.
  Dihydrofolate <=> Tetrahydrofolate. Tetrahydrofolate + NAD+ <=> Dihydrofolate + NADH + H+ (R00936, EC 1.5.1.3). Catalysed by dihydrofolate reductase: W5S_3985; dihydromonapterin reductase / dihydrofolate reductase: W5S_2552.
  Dihydrofolate <=> Tetrahydrofolate. Tetrahydrofolate + NADP+ <=> Dihydrofolate + NADPH + H+ (R00939, EC 1.5.1.3). Catalysed by dihydrofolate reductase: W5S_3985; dihydromonapterin reductase / dihydrofolate reductase: W5S_2552.
  5,10-Methylenetetrahydrofolate => 5-Methyltetrahydrofolate. 5-Methyltetrahydrofolate + NAD+ <=> 5,10-Methylenetetrahydrofolate + NADH + H+ (R07168, EC 1.5.1.54). Catalysed by methylenetetrahydrofolate reductase (NADH): W5S_0194.
  5,10-Methenyltetrahydrofolate => Folinic acid. Folinic acid <=> 5,10-Methenyltetrahydrofolate + H2O (R02300, EC 2.1.2.10). Catalysed by glycine cleavage system T protein (aminomethyltransferase): W5S_0744.
  Folinic acid => 5,10-Methenyltetrahydrofolate. ATP + Folinic acid + H+ <=> ADP + Orthophosphate + 5,10-Methenyltetrahydrofolate (R02301, EC 6.3.3.2). Catalysed by 5-formyltetrahydrofolate cyclo-ligase: W5S_0562.
  5,10-Methenyltetrahydrofolate => Tetrahydrofolate. 5'-Phosphoribosylglycinamide + 5,10-Methenyltetrahydrofolate + H2O <=> 5'-Phosphoribosyl-N-formylglycinamide + Tetrahydrofolate (R04326, EC 2.1.2.2). Catalysed by phosphoribosylglycinamide formyltransferase 1: W5S_3186.
  10-Formyltetrahydrofolate => Tetrahydrofolate. 10-Formyltetrahydrofolate + H2O <=> Formate + Tetrahydrofolate (R00944, EC 3.5.1.10). Catalysed by formyltetrahydrofolate deformylase: W5S_2221.
  10-Formyltetrahydrofolate => Tetrahydrofolate. L-Methionyl-tRNA + 10-Formyltetrahydrofolate <=> Tetrahydrofolate + N-Formylmethionyl-tRNA (R03940, EC 2.1.2.9). Catalysed by methionyl-tRNA formyltransferase: W5S_4130.
  10-Formyltetrahydrofolate <=> Tetrahydrofolate. 10-Formyltetrahydrofolate + 5'-Phosphoribosylglycinamide <=> Tetrahydrofolate + 5'-Phosphoribosyl-N-formylglycinamide (R04325, EC 2.1.2.2). Catalysed by phosphoribosylglycinamide formyltransferase 1: W5S_3186.
  10-Formyltetrahydrofolate <=> Tetrahydrofolate. 10-Formyltetrahydrofolate + 1-(5'-Phosphoribosyl)-5-amino-4-imidazolecarboxamide <=> Tetrahydrofolate + 1-(5'-Phosphoribosyl)-5-formamido-4-imidazolecarboxamide (R04560, EC 2.1.2.3). Catalysed by phosphoribosylaminoimidazolecarboxamide formyltransferase / IMP cyclohydrolase: W5S_0240.
  Folate => Tetrahydrofolate. Tetrahydrofolate + 2 NAD+ <=> Folate + 2 NADH + 2 H+ (R00937, EC 1.5.1.3). Catalysed by dihydrofolate reductase: W5S_3985.
  Folate => Tetrahydrofolate. Tetrahydrofolate + 2 NADP+ <=> Folate + 2 NADPH + 2 H+ (R00940, EC 1.5.1.3). Catalysed by dihydrofolate reductase: W5S_3985.
  Folate <=> Dihydrofolate. Dihydrofolate + NAD+ <=> Folate + NADH + H+ (R02235, EC 1.5.1.3). Catalysed by dihydrofolate reductase: W5S_3985.
  Folate <=> Dihydrofolate. Dihydrofolate + NADP+ <=> Folate + NADPH + H+ (R02236, EC 1.5.1.3). Catalysed by dihydrofolate reductase: W5S_3985.

## Modules complete in this genome
  Tetrahydrofolate biosynthesis, GTP => THF (M00126)
  Glycine cleavage system (M00621)
